A KEGG organism pathway
Organism: Paenibacillus hexagrammi (Prokaryotes > Bacteria > Bacilli > Paenibacillus)
Genes are placed on KEGG's reference pathway by orthology. The organism may not use every step.
Only part of this genome's gene assignments is listed here.

Reaction sequence 1
1) Sulfate => Adenylyl sulfate. ATP + Sulfate <=> Diphosphate + Adenylyl sulfate (R00529, EC 2.7.7.4). Catalysed by bifunctional enzyme CysN/CysC: L0M14_23940; sulfate adenylyltransferase subunit 2: cysD (L0M14_23945).
2) Adenylyl sulfate => 3'-Phosphoadenylyl sulfate. ATP + Adenylyl sulfate <=> ADP + 3'-Phosphoadenylyl sulfate (R00509, EC 2.7.1.25). Catalysed by adenylylsulfate kinase: cysC (L0M14_03455), cysC (L0M14_12245), cysC (L0M14_27375); bifunctional enzyme CysN/CysC: L0M14_23940.
3) 3'-Phosphoadenylyl sulfate => Sulfite. Thioredoxin + 3'-Phosphoadenylyl sulfate <=> Thioredoxin disulfide + Sulfite + Adenosine 3',5'-bisphosphate (R02021, EC 1.8.4.8). Catalysed by phosphoadenosine phosphosulfate reductase: L0M14_00030.
4) Sulfite => Hydrogen sulfide. Hydrogen sulfide + 3 NADP+ + 3 H2O <=> Sulfite + 3 NADPH + 3 H+ (R00858, EC 1.8.1.2). Catalysed by sulfite reductase (NADPH) flavoprotein alpha-component: L0M14_06485, L0M14_13945; sulfite reductase (NADPH) hemoprotein beta-component: cysI (L0M14_13940).

Further reactions
  Hydrogen sulfide => L-Cysteine. O-Acetyl-L-serine + Hydrogen sulfide <=> L-Cysteine + Acetate (R00897, EC 2.5.1.47). Catalysed by cysteine synthase: cysK (L0M14_04550), cysK (L0M14_22365), cysK (L0M14_26680).

Name of this pathway: Sulfur cycle - Paenibacillus hexagrammi
KEGG pathway phex01320
Class: Pathway map

Sulfur is one of the six most common chemical elements CHNOPS that constitute living organisms. This map shows a biogeochemical cycle of sulfur compounds and how different microorganisms are responsible for chemical transformations under different environments including atmospheric, hydrospheric and lithospheric environments. Details of chemical reactions and responsible enzymes are shown in map00920 for Sulfur metabolism. Here chemical transformations are represented by KEGG modules, including sulfur reduction from elemental sulfur to hydrogen sulfide by sulfur-reducing bacteria and archaea, sulfide oxidation from hydrogen sulfide to elemental sulfur by sulfur-oxidizing phototrophs, sulfur oxidataion from thiosulfate to sulfate by sulfur-oxidizing chemotrophs, dissimilatory sulfate reduction by sulfate-reducing bacteria and archaea, and assimilatory sulfate reduction by both prokaryotes and eukaryotes excluding animals.

Modules complete in this genome
  Cysteine biosynthesis, serine => cysteine (M00021)
  Assimilatory sulfate reduction, sulfate => H2S (M00176)
